One subsystem of Sinorhizobium_meliloti_1021_SEED_model (diCenzo-GC/S_meliloti_TnSeq_redundancy), a genome-scale metabolic model of Sinorhizobium meliloti 1021: 15 reactions and 22 genes.
The model file names no subsystems; reactions are grouped by the subsystem or pathway that their identifiers have in BiGG, VMH, KEGG or MetaCyc, so a group may be only a fragment of its pathway.

- Galactitol 1-phosphate + NAD <=> H+ + D-Tagatose 6-phosphate + NADH in the cytosol_0. Galactitol-1-phosphate:NAD oxidoreductase (EC 1.1.1.251), encoded by smb20853.
- ATP + D-Tagatose 6-phosphate => ADP + D-Tagatose 1,6-biphosphate in the cytosol_0. ATP:D-tagatose-6-phosphate 1-phosphotransferase (EC 2.7.1.11, 2.7.1.144, 2.7.1.56), encoded by smb21374.
- D-Tagatose 1,6-biphosphate <=> Glycerone-phosphate + Glyceraldehyde3-phosphate in the cytosol_0. D-Tagatose 1,6-bisphosphate triosephosphate lyase (EC 4.1.2.40), encoded by smb21373.
- 2-Dehydro-3-deoxy-D-galactonate 6-phosphate <=> Glyceraldehyde3-phosphate + Pyruvate in the cytosol_0. 2-Dehydro-3-deoxy-D-galactonate-6-phosphate (EC 4.1.2.21), encoded by smc00882.
- UDP-glucose <=> UDP-galactose in the cytosol_0. UDPglucose 4-epimerase (EC 5.1.3.2), encoded by smb20942 or smc02252 or sma0715 or smc01324 or smc04145 or smc00430 or smb20459 or smb21060 or smb21228 or smc03963.
- Manninotriose + H2O => Melibiose + Galactose in the cytosol_0. rxn03838 (EC 3.2.1.22), encoded by smb21648 or smb21643.
- NADP + Galactose <=> NADPH + H+ + D-Galactono-1,4-lactone in the cytosol_0. D-Galactose:NADP+ 1-oxidoreductase (EC 1.1.1.48), encoded by smc00588 or smc00880.
- H2O + D-Galactono-1,4-lactone <=> H+ + D-Galactonate in the cytosol_0. D-Galactono-1,4-lactone lactonate (EC 3.1.1.25), encoded by smc00883.
- D-Galactonate => H2O + 2-Dehydro-3-deoxy-D-galactonate in the cytosol_0. D-Galactonate hydro-lyase (EC 4.2.1.6), encoded by smc00884.
- ATP + 2-Dehydro-3-deoxy-D-galactonate <=> 2-Dehydro-3-deoxy-D-galactonate 6-phosphate + ADP in the cytosol_0. ATP:2-dehydro-3-deoxy-galactonokinase (EC 2.7.1.58), encoded by smc00881.
- H2O + Melibiose <=> D-Glucose + Galactose in the cytosol_0. Melibiose galactohydrolase (EC 3.2.1.22), encoded by smb21648.
- H2O + Melitose <=> Sucrose + Galactose in the cytosol_0. Raffinose galactohydrolase (EC 3.2.1.22), encoded by smb21648.
- H2O + Stachyose <=> Melitose + Galactose in the cytosol_0. Stachyose galactohydrolase (EC 3.2.1.22), encoded by smb21648.
- H2O + D-Galactosamine 6-phosphate => NH3 + D-Tagatose 6-phosphate in the cytosol_0. Glucosamine-6-phosphate isomerse (EC 5.3.1.-), encoded by smb21218.
- ATP + D-Tagatose => ADP + D-Tagatose 6-phosphate in the cytosol_0. ATP:D-tagatose 6-phosphotransferase (EC 2.7.1.101), encoded by smb21374.

Subsystem: Galactose metabolism